Purine and Pyrimidine Biosynthesis in Terriglobus roseus DSM 18391
Subsystem of EMBL GEMs Terriglobus roseus DSM 18391, a genome-scale metabolic model of Terriglobus roseus DSM 18391. It holds 22 reactions and 21 genes.
The model file names no subsystems; reactions are grouped by the subsystem or pathway that their identifiers have in BiGG, VMH, KEGG or MetaCyc, so a group may be only a fragment of its pathway.

1. Adenylosuccinate synthase (ADSS), EC 6.3.4.4
   L-Aspartate + GTP + IMP => N6-(1,2-Dicarboxyethyl)-AMP + GDP + 2 H+ + Phosphate  (cytosol)
   Genes: WP_014784231.1 or WP_014787750.1

2. Adenylsuccinate lyase (ADSL1r), EC 4.3.2.2
   N6-(1,2-Dicarboxyethyl)-AMP <=> AMP + Fumarate  (cytosol)
   Genes: WP_014785664.1

3. Adenylosuccinate lyase (ADSL2r), EC 4.3.2.2
   (S)-2-[5-Amino-1-(5-phospho-D-ribosyl)imidazole-4-carboxamido]succinate <=> 5-Amino-1-(5-Phospho-D-ribosyl)imidazole-4-carboxamide + Fumarate  (cytosol)
   Genes: WP_014785664.1

4. Phosphoribosylaminoimidazolecarboxamide formyltransferase (AICART), EC 2.1.2.3
   10-Formyltetrahydrofolate + 5-Amino-1-(5-Phospho-D-ribosyl)imidazole-4-carboxamide <=> 5-Formamido-1-(5-phospho-D-ribosyl)imidazole-4-carboxamide + 5,6,7,8-Tetrahydrofolate  (cytosol)
   Genes: WP_014786898.1

5. IMP cyclohydrolase (IMPC), EC 3.5.4.10
   H2O + IMP <=> 5-Formamido-1-(5-phospho-D-ribosyl)imidazole-4-carboxamide  (cytosol)
   Genes: WP_014786898.1

6. Phosphoribosylglycinamide formyltransferase (GARFT), EC 2.1.2.2
   10-Formyltetrahydrofolate + N1-(5-Phospho-D-ribosyl)glycinamide <=> N2-Formyl-N1-(5-phospho-D-ribosyl)glycinamide + H+ + 5,6,7,8-Tetrahydrofolate  (cytosol)
   Genes: WP_014784879.1

7. Phosphoribosylformylglycinamidine synthase (PRFGS), EC 6.3.5.3
   ATP + N2-Formyl-N1-(5-phospho-D-ribosyl)glycinamide + L-Glutamine + H2O => ADP + 2-(Formamido)-N1-(5-phospho-D-ribosyl)acetamidine + L-Glutamate + H+ + Phosphate  (cytosol)
   Genes: WP_014785517.1 or WP_014787528.1

8. Phosphoribosylaminoimidazole synthase (PRAIS), EC 6.3.3.1
   ATP + 2-(Formamido)-N1-(5-phospho-D-ribosyl)acetamidine => ADP + 5-amino-1-(5-phospho-D-ribosyl)imidazole + 2 H+ + Phosphate  (cytosol)
   Genes: WP_014784880.1

9. Phosphoribosylaminoimidazole carboxylase (AIRC2), EC 6.3.4.18
   5-amino-1-(5-phospho-D-ribosyl)imidazole + ATP + Bicarbonate => 5-phosphoribosyl-5-carboxyaminoimidazole + ADP + H+ + Phosphate  (cytosol)
   Genes: WP_014787779.1

10. Phosphoribosylaminoimidazole carboxylase (mutase rxn) (AIRC3), EC 5.4.99.18
   5-amino-1-(5-phospho-D-ribosyl)imidazole-4-carboxylate <=> 5-phosphoribosyl-5-carboxyaminoimidazole  (cytosol)
   Genes: WP_014784066.1 or WP_014787779.1

11. Aspartate carbamoyltransferase (ASPCT), EC 2.1.3.2
   L-Aspartate + Carbamoyl phosphate => N-Carbamoyl-L-aspartate + H+ + Phosphate  (cytosol)
   Genes: WP_014787585.1

12. Dihydroorotase (DHORTS), EC 3.5.2.3
   (S)-Dihydroorotate + H2O <=> N-Carbamoyl-L-aspartate + H+  (cytosol)
   Genes: WP_014786901.1 or WP_014787586.1

13. CTP synthase (glutamine) (CTPS2), EC 6.3.4.2
   ATP + L-Glutamine + H2O + UTP => ADP + CTP + L-Glutamate + 2 H+ + Phosphate  (cytosol)
   Genes: WP_014786725.1

14. Dihydoorotic acid dehydrogenase  irreversible (DHORDi), EC 1.3.99.11
   (S)-Dihydroorotate + O2 => Hydrogen peroxide + Orotate  (cytosol)

15. Orotate phosphoribosyltransferase (ORPT), EC 2.4.2.10
   Orotidine 5'-phosphate + Diphosphate <=> Orotate + 5-Phospho-alpha-D-ribose 1-diphosphate  (cytosol)
   Genes: WP_014785424.1

16. Glutamine phosphoribosyldiphosphate amidotransferase (GLUPRT), EC 2.4.2.14
   L-Glutamine + H2O + 5-Phospho-alpha-D-ribose 1-diphosphate => L-Glutamate + Diphosphate + 5-Phospho-beta-D-ribosylamine  (cytosol)
   Genes: WP_014787527.1

17. Phosphoribosylglycinamide synthase (PRAGSr), EC 6.3.4.13
   ATP + Glycine + 5-Phospho-beta-D-ribosylamine <=> ADP + N1-(5-Phospho-D-ribosyl)glycinamide + H+ + Phosphate  (cytosol)
   Genes: WP_014784257.1

18. IMP dehydrogenase (IMPD), EC 1.1.1.205
   H2O + IMP + NAD+ => H+ + NADH + Xanthosine 5'-phosphate  (cytosol)
   Genes: WP_014787003.1

19. GMP synthase (GMPS), EC 6.3.5.2
   ATP + Ammonium + Xanthosine 5'-phosphate => AMP + GMP + 2 H+ + Diphosphate  (cytosol)
   Genes: WP_014786223.1

20. GMP synthase (GMPS2), EC 6.3.5.2
   ATP + L-Glutamine + H2O + Xanthosine 5'-phosphate => AMP + L-Glutamate + GMP + 2 H+ + Diphosphate  (cytosol)
   Genes: WP_014786223.1

21. Orotidine-5'-phosphate decarboxylase (OMPDC), EC 4.1.1.23
   H+ + Orotidine 5'-phosphate => CO2 + UMP  (cytosol)
   Genes: WP_014785797.1

22. Phosphoribosylaminoimidazolesuccinocarboxamide synthase (PRASCSi), EC 6.3.2.6
   5-amino-1-(5-phospho-D-ribosyl)imidazole-4-carboxylate + L-Aspartate + ATP => (S)-2-[5-Amino-1-(5-phospho-D-ribosyl)imidazole-4-carboxamido]succinate + ADP + H+ + Phosphate  (cytosol)
   Genes: WP_014785656.1